Cardiolipin Biosynthesis CL(18:4(6Z,9Z,12Z,15Z)/16:0/22:5(7Z,10Z,13Z,16Z,19Z)/14:0) (SMP0297305)

Organism: Mus musculus
Category: Metabolite Pathway / Metabolic

Description
Cardiolipin (CL) is an important component of the inner mitochondrial membrane where it constitutes about 20% of the total lipid composition. It is essential for the optimal function of numerous enzymes that are involved in mitochondrial energy metabolism (Wikipedia). Cardiolipin biosynthesis occurs mainly in the mitochondria, but there also exists an alternative synthesis route for CDP-diacylglycerol that takes place in the endoplasmic reticulum. This second route may supplement this pathway. All membrane-localized enzymes are coloured dark green in the image. First, dihydroxyacetone phosphate (or glycerone phosphate) from glycolysis is used by the cytosolic enzyme glycerol-3-phosphate dehydrogenase [NAD(+)] to synthesize sn-glycerol 3-phosphate. Second, the mitochondrial outer membrane enzyme glycerol-3-phosphate acyltransferase esterifies an acyl-group to the sn-1 position of sn-glycerol 3-phosphate to form 1-acyl-sn-glycerol 3-phosphate (lysophosphatidic acid or LPA). Third, the enzyme 1-acyl-sn-glycerol-3-phosphate acyltransferase converts LPA into phosphatidic acid (PA or 1,2-diacyl-sn-glycerol 3-phosphate) by esterifying an acyl-group to the sn-2 position of the glycerol backbone. PA is then transferred to the inner mitochondrial membrane to continue cardiolipin synthesis. Fourth, magnesium-dependent phosphatidate cytidylyltransferase catalyzes the conversion of PA into CDP-diacylglycerol. Fifth, CDP-diacylglycerol--glycerol-3-phosphate 3-phosphatidyltransferase synthesizes phosphatidylglycerophosphate (PGP). Sixth, phosphatidylglycerophosphatase and protein-tyrosine phosphatase dephosphorylates PGP to form phosphatidylglycerol (PG). Last, cardiolipin synthase catalyzes the synthesis of cardiolipin by transferring a phosphatidyl group from a second CDP-diacylglycerol to PG. It requires a divalent metal cation cofactor.

Proteins
Glycerol-3-phosphate dehydrogenase [NAD(+)], cytoplasmic (Gpd1, P13707); Glycerol-3-phosphate dehydrogenase [NAD(+)], cytoplasmic (Gpd1, Q5DTS5); 1-Acyl-sn-glycerol-3-phosphate acyltransferase epsilon (Agpat5, Q9D1E8); 1-acyl-sn-glycerol-3-phosphate acyltransferase epsilon (Agpat5, Q8CGN6); Phosphatidate cytidylyltransferase 2 (Cds2, Q99L43); Phosphatidate cytidylyltransferase 2 (Cds2, Q6NSU1); CDP-diacylglycerol--glycerol-3-phosphate 3-phosphatidyltransferase, mitochondrial (Pgs1, Q8BHF7); CDP-diacylglycerol--glycerol-3-phosphate 3-phosphatidyltransferase, mitochondrial (Pgs1, Q8R4R7); Phosphatidylglycerophosphatase and protein-tyrosine phosphatase 1 (Ptpmt1, Q66GT5); Phosphatidylglycerophosphatase and protein-tyrosine phosphatase 1 (Ptpmt1, Q9D622); Glycerol-3-phosphate acyltransferase; Cardiolipin synthase

Genes in the diagram
Gpam, Crls1

Metabolites
Coenzyme A; Cytidine monophosphate; Cytidine triphosphate; Dihydroxyacetone phosphate; Glycerol 3-phosphate; Hydrogen Ion; LysoPA(18:4(6Z,9Z,12Z,15Z)/0:0); NAD; NADH; PA(18:4(6Z,9Z,12Z,15Z)/16:0); PG(16:0/16:0); Phosphate; Pyrophosphate; Stearidonoyl-CoA; Water

Reactions among these elements
1. Dihydroxyacetone phosphate + NADH => Glycerol 3-phosphate + NAD; catalyst: Glycerol-3-phosphate dehydrogenase [NAD(+)], cytoplasmic (Gpd1)
2. Stearidonoyl-CoA + Glycerol 3-phosphate => Coenzyme A + LysoPA(18:4(6Z,9Z,12Z,15Z)/0:0); catalyst: Glycerol-3-phosphate acyltransferase (Gpam)

References
PMID 3027100, PMID 3755721, PMID 3015943, PMID 1721057, PMID 16682971, PMID 16141072